One subsystem of AGORA2 Streptococcus pneumoniae CDC3059 06, a genome-scale metabolic model of Streptococcus pneumoniae CDC3059 06, version 2.01: 11 reactions and 9 genes.

- D-ribulose 5-phosphate(2-) => 3,4-dihydroxy-2-butanone 4-phosphate + Formate + H+ in the cytosol. 3,4-Dihydroxy-2-butanone-4-phosphate synthase (EC 4.1.99.12), encoded by 453365.4.1261_6.peg.
- 4-(1-D-Ribitylamino)-5-aminouracil + 3,4-dihydroxy-2-butanone 4-phosphate => 6,7-Dimethyl-8-(1-D-ribityl)lumazine + 2 H2O + phosphate in the cytosol. riboflavin synthase (EC 2.5.1.9), encoded by 453365.4.1260_8.peg.
- 2 6,7-Dimethyl-8-(1-D-ribityl)lumazine => 4-(1-D-Ribitylamino)-5-aminouracil + Riboflavin in the cytosol. riboflavin synthase (EC 2.5.1.9), encoded by 453365.4.1262_10.peg.
- ATP + Riboflavin => ADP + FMN + H+ in the cytosol. Riboflavin Kinase (EC 2.7.1.26), encoded by 453365.4.440_19_17.peg.
- ATP + FMN + H+ => FAD + Diphosphate in the cytosol. FMN Adenylyltransferase (EC 2.7.7.2), encoded by 453365.4.440_19_17.peg.
- 2,5-Diamino-6-(ribosylamino)-4-(3H)-pyrimidinone 5-phosphate + H2O + H+ => 5-Amino-6-(5-phosphoribosylamino)uracil + Ammonium in the cytosol. diaminohydroxyphosphoribosylaminopryrimidine deaminase (25drapp) (EC 3.5.4.26), encoded by 453365.4.1263_2_5.peg.
- 5-Amino-6-(5-phosphoribosylamino)uracil + H+ + NADPH => 5-Amino-6-(5-phosphoribitylamino)uracil + NADP+ in the cytosol. 5-amino-6-(5-phosphoribosylamino)uracil reductase (EC 1.1.1.193), encoded by 453365.4.1263_2_5.peg.
- 4 Fe2+ + 4 H+ + O2 => 4 Fe3+ + 2 H2O in the cytosol. Ferroxidase (EC 1.16.3.1), encoded by SP305906_RS08020.
- GTP + 3 H2O => 2,5-Diamino-6-hydroxy-4-(5-phosphoribosylamino)-pyrimidine + Formate + 2 H+ + Diphosphate in the cytosol. GTP cyclohydrolase II (EC 3.5.4.25), encoded by 453365.4.1261_6.peg.
- 2,5-Diamino-6-hydroxy-4-(5-phosphoribosylamino)-pyrimidine + H2O + H+ => 5-Amino-6-(5-phosphoribosylamino)uracil + Ammonium in the cytosol. diaminohydroxyphosphoribosylaminopyrimidine deaminase (EC 3.5.4.26), encoded by SP305906_RS09705 and SP305906_RS09705.
- ATP + GTP => AMP + Guanosine 3-diphosphate 5-triphosphate + H+ in the cytosol. GTP diphosphokinase (EC 2.7.6.5), encoded by SP305906_RS08315 or SP305906_RS12725.

Subsystem: Vitamin B2 metabolism